bin35.mdl (vicru93/Community-scale-metabolic-modelling-in-AD): Glycerolipid metabolism
Organism: an organism or community that the file does not name
4 reactions and 11 genes.
The model file names no subsystems; reactions are grouped by the subsystem or pathway that their identifiers have in BiGG, VMH, KEGG or MetaCyc, so a group may be only a fragment of its pathway.

1. glycerol:NAD+ 2-oxidoreductase, EC 1.1.1.6
   NAD + Glycerol <-> NADH + H+ + Glycerone  (cytosol)
   Genes: bin35.fa_assembly.RAST.CDS.419 and bin35.fa_assembly.RAST.CDS.419_mRNA
   Rhea 13772; KEGG R01034; MetaNetX MNXR100326

2. ATP:glycerone phosphotransferase, EC 2.7.1.29
   ATP + Glycerone -> ADP + H+ + Glycerone-phosphate  (cytosol)
   Genes: bin35.fa_assembly.RAST.CDS.420_mRNA and bin35.fa_assembly.RAST.CDS.420
   Rhea 15774, 15776; KEGG R01011; MetaNetX MNXR97361

3. ATP:glycerol 3-phosphotransferase, EC 2.7.1.30
   ATP + Glycerol -> ADP + H+ + Glycerol-3-phosphate  (cytosol)
   Genes: bin35.fa_assembly.RAST.CDS.1391_mRNA and bin35.fa_assembly.RAST.CDS.1391
   Rhea 21647; KEGG R00847; MetaNetX MNXR100348

4. Glycerol:NAD+ oxidoreductase, EC 1.1.1.1, 1.1.1.-, 1.1.1.21, 1.1.1.72
   NAD + Glycerol <-> NADH + H+ + D-Glyceraldehyde  (cytosol)
   Genes: bin35.fa_assembly.RAST.CDS.656 and bin35.fa_assembly.RAST.CDS.50 and bin35.fa_assembly.RAST.CDS.1440 and bin35.fa_assembly.RAST.CDS.50_mRNA and bin35.fa_assembly.RAST.CDS.1440_mRNA
   Rhea 30030; KEGG R01036; MetaNetX MNXR95709

Genes: bin35.fa_assembly.RAST.CDS.419, bin35.fa_assembly.RAST.CDS.419_mRNA, bin35.fa_assembly.RAST.CDS.1391_mRNA, bin35.fa_assembly.RAST.CDS.1391, bin35.fa_assembly.RAST.CDS.656, bin35.fa_assembly.RAST.CDS.50, bin35.fa_assembly.RAST.CDS.1440, bin35.fa_assembly.RAST.CDS.50_mRNA, bin35.fa_assembly.RAST.CDS.1440_mRNA, bin35.fa_assembly.RAST.CDS.420_mRNA, bin35.fa_assembly.RAST.CDS.420